Carbon metabolism - Syntrophothermus lipocalidus
KEGG pathway slp01200
Organism: Syntrophothermus lipocalidus (Prokaryotes > Bacteria > Clostridia > Syntrophothermus)
Derived from the reference map by orthology, which does not show that the pathway is active here.
Class: Pathway map

Carbon metabolism is the most basic aspect of life. This map presents an overall view of central carbon metabolism, where the number of carbons is shown for each compound denoted by a circle, excluding a cofactor (CoA, CoM, THF, or THMPT) that is replaced by an asterisk. The map contains carbon utilization pathways of glycolysis (map00010), pentose phosphate pathway (map00030), and citrate cycle (map00020), and six known carbon fixation pathways (map00710 and map00720) as well as some pathways of methane metabolism (map00680). The six carbon fixation pathways are: (1) reductive pentose phosphate cycle (Calvin cycle) in plants and cyanobacteria that perform oxygenic photosynthesis, (2) reductive citrate cycle in photosynthetic green sulfur bacteria and some chemolithoautotrophs, (3) 3-hydroxypropionate bi-cycle in photosynthetic green nonsulfur bacteria, two variants of 4-hydroxybutyrate pathways in Crenarchaeota called (4) hydroxypropionate-hydroxybutyrate cycle and (5) dicarboxylate-hydroxybutyrate cycle, and (6) reductive acetyl-CoA pathway in methanogenic bacteria.

Glycolysis (Embden-Meyerhof pathway), glucose => pyruvate (module M00001, complete in this genome):
1. alpha-D-Glucose => alpha-D-Glucose 6-phosphate. ATP + alpha-D-Glucose <=> ADP + alpha-D-Glucose 6-phosphate (R01786, EC 2.7.1.2). Catalysed by glucokinase: Slip_1859.
2. alpha-D-Glucose 6-phosphate <=> D-Fructose 6-phosphate (R13199, EC 5.3.1.9). Catalysed by glucose/mannose-6-phosphate isomerase: Slip_1858.
3. D-Fructose 6-phosphate => D-Fructose 1,6-bisphosphate. ATP + D-Fructose 6-phosphate <=> ADP + D-Fructose 1,6-bisphosphate (R00756, EC 2.7.1.11). Catalysed by 6-phosphofructokinase 1: Slip_1702; ATP-dependent phosphofructokinase / diphosphate-dependent phosphofructokinase: Slip_1114.
4. D-Fructose 1,6-bisphosphate <=> Glycerone phosphate + D-Glyceraldehyde 3-phosphate (R01068, EC 4.1.2.13). Catalysed by fructose-bisphosphate aldolase, class II: Slip_2310.
5. Glycerone phosphate <=> D-Glyceraldehyde 3-phosphate. D-Glyceraldehyde 3-phosphate <=> Glycerone phosphate (R01015, EC 5.3.1.1). Catalysed by triosephosphate isomerase (TIM): Slip_1850.
6. D-Glyceraldehyde 3-phosphate <=> 3-Phospho-D-glyceroyl phosphate. D-Glyceraldehyde 3-phosphate + Orthophosphate + NAD+ <=> 3-Phospho-D-glyceroyl phosphate + NADH + H+ (R01061, EC 1.2.1.12). Catalysed by glyceraldehyde 3-phosphate dehydrogenase (phosphorylating): Slip_1852.
7. 3-Phospho-D-glyceroyl phosphate <=> 3-Phospho-D-glycerate. ATP + 3-Phospho-D-glycerate <=> ADP + 3-Phospho-D-glyceroyl phosphate (R01512, EC 2.7.2.3). Catalysed by phosphoglycerate kinase: Slip_1851.
8. 3-Phospho-D-glycerate <=> 2-Phospho-D-glycerate. 2-Phospho-D-glycerate <=> 3-Phospho-D-glycerate (R01518, EC 5.4.2.12). Catalysed by 2,3-bisphosphoglycerate-independent phosphoglycerate mutase: Slip_1849; 2,3-bisphosphoglycerate-independent phosphoglycerate mutase: Slip_0290.
9. 2-Phospho-D-glycerate <=> Phosphoenolpyruvate. 2-Phospho-D-glycerate <=> Phosphoenolpyruvate + H2O (R00658, EC 4.2.1.11). Catalysed by enolase 1/2/3: Slip_1847.
10. Phosphoenolpyruvate => Pyruvate. ATP + Pyruvate <=> ADP + Phosphoenolpyruvate (R00200, EC 2.7.1.40). Catalysed by pyruvate kinase: Slip_1701.

Pentose phosphate pathway, non-oxidative phase, fructose-6P => ribose-5P (module M00007, complete in this genome):
1. D-Fructose 6-phosphate + D-Glyceraldehyde 3-phosphate <=> D-Erythrose 4-phosphate + D-Xylulose 5-phosphate (R01067, EC 2.2.1.1). Catalysed by transketolase: Slip_1873, Slip_1874.
2. D-Erythrose 4-phosphate + D-Fructose 6-phosphate <=> Sedoheptulose 7-phosphate + D-Glyceraldehyde 3-phosphate. Sedoheptulose 7-phosphate + D-Glyceraldehyde 3-phosphate <=> D-Erythrose 4-phosphate + D-Fructose 6-phosphate (R08575, EC 2.2.1.2). Catalysed by transaldolase: Slip_2309.
3. Sedoheptulose 7-phosphate + D-Glyceraldehyde 3-phosphate <=> D-Ribose 5-phosphate + D-Xylulose 5-phosphate (R01641, EC 2.2.1.1). Catalysed by transketolase: Slip_1873, Slip_1874.
4. D-Xylulose 5-phosphate <=> D-Ribulose 5-phosphate. D-Ribulose 5-phosphate <=> D-Xylulose 5-phosphate (R01529, EC 5.1.3.1). Catalysed by ribulose-phosphate 3-epimerase: Slip_0868.
5. D-Ribulose 5-phosphate <=> D-Ribose 5-phosphate. D-Ribose 5-phosphate <=> D-Ribulose 5-phosphate (R01056, EC 5.3.1.6). Catalysed by ribose 5-phosphate isomerase B: Slip_2294.

Cysteine biosynthesis, serine => cysteine (module M00021, complete in this genome):
1. L-Serine => O-Acetyl-L-serine. L-Serine + Acetyl-CoA <=> O-Acetyl-L-serine + CoA (R00586, EC 2.3.1.30). Catalysed by serine O-acetyltransferase: Slip_2260.
2. O-Acetyl-L-serine + Hydrogen sulfide => L-Cysteine. O-Acetyl-L-serine + Hydrogen sulfide <=> L-Cysteine + Acetate (R00897, EC 2.5.1.47). Catalysed by cysteine synthase: Slip_0245, Slip_1683.

Phosphate acetyltransferase-acetate kinase pathway, acetyl-CoA => acetate (module M00579, complete in this genome):
1. Acetyl-CoA <=> Acetyl phosphate. Acetyl-CoA + Orthophosphate <=> CoA + Acetyl phosphate (R00230, EC 2.3.1.8). Catalysed by phosphate acetyltransferase: Slip_0902.
2. Acetyl phosphate <=> Acetate. ATP + Acetate <=> ADP + Acetyl phosphate (R00315, EC 2.7.2.1). Catalysed by acetate kinase: Slip_0903.

Reductive pentose phosphate cycle (Calvin cycle) (module M00165, partly present):
1. CO2 + D-Ribulose 1,5-bisphosphate => 3-Phospho-D-glycerate. Reaction R00024. No gene is listed for this step.
2. 3-Phospho-D-glycerate <=> 3-Phospho-D-glyceroyl phosphate. Reaction R01512 (Slip_1851), as in step 7 of module M00001.
3. 3-Phospho-D-glyceroyl phosphate <=> D-Glyceraldehyde 3-phosphate. Reaction R01061 (Slip_1852), as in step 6 of module M00001.
4. D-Glyceraldehyde 3-phosphate <=> Glycerone phosphate. Reaction R01015 (Slip_1850), as in step 5 of module M00001.
5. D-Glyceraldehyde 3-phosphate + Glycerone phosphate <=> D-Fructose 1,6-bisphosphate. Reaction R01068 (Slip_2310), as in step 4 of module M00001.
6. D-Fructose 1,6-bisphosphate => D-Fructose 6-phosphate. D-Fructose 1,6-bisphosphate + H2O <=> D-Fructose 6-phosphate + Orthophosphate (R00762, EC 3.1.3.11). Catalysed by fructose-1,6-bisphosphatase II: Slip_2308.
7. D-Fructose 6-phosphate + D-Glyceraldehyde 3-phosphate <=> D-Erythrose 4-phosphate + D-Xylulose 5-phosphate. Reaction R01067 (Slip_1873, Slip_1874), as in step 1 of module M00007.
8. D-Erythrose 4-phosphate + Glycerone phosphate => Sedoheptulose 1,7-bisphosphate. Sedoheptulose 1,7-bisphosphate <=> Glycerone phosphate + D-Erythrose 4-phosphate (R01829, EC 4.1.2.13). Catalysed by fructose-bisphosphate aldolase, class II: Slip_2310.
9. From the product of step 7: D-Erythrose 4-phosphate + D-Fructose 6-phosphate <=> Sedoheptulose 7-phosphate + D-Glyceraldehyde 3-phosphate. Reaction R08575 (Slip_2309), as in step 2 of module M00007.
10. From the product of step 8: Sedoheptulose 1,7-bisphosphate => Sedoheptulose 7-phosphate. Reaction R01845. No gene is listed for this step.
11. Sedoheptulose 7-phosphate + D-Glyceraldehyde 3-phosphate <=> D-Ribose 5-phosphate + D-Xylulose 5-phosphate. Reaction R01641 (Slip_1873, Slip_1874), as in step 3 of module M00007.
12. D-Ribose 5-phosphate <=> D-Ribulose 5-phosphate. Reaction R01056 (Slip_2294), as in step 5 of module M00007.
13. From the product of step 11: D-Xylulose 5-phosphate <=> D-Ribulose 5-phosphate. Reaction R01529 (Slip_0868), as in step 4 of module M00007.
14. D-Ribulose 5-phosphate => D-Ribulose 1,5-bisphosphate. Reaction R01523. No gene is listed for this step.

Methanogenesis, methylamine/dimethylamine/trimethylamine => methane (module M00563, partly present):
1. Methylamine => 2-(Methylthio)ethanesulfonate. Reaction R09998. No gene is listed for this step.
2. New starting compound: Dimethylamine => 2-(Methylthio)ethanesulfonate. Dimethylamine + Coenzyme M <=> 2-(Methylthio)ethanesulfonate + Methylamine (R09999, EC 2.1.1.247, 2.1.1.249). Catalysed by dimethylamine corrinoid protein: Slip_0323.
3. New starting compound: Trimethylamine => 2-(Methylthio)ethanesulfonate. Reaction R09124. No gene is listed for this step.
4. 2-(Methylthio)ethanesulfonate + Coenzyme B => Methane + Coenzyme M 7-mercaptoheptanoylthreonine-phosphate heterodisulfide. Reaction R04541. No gene is listed for this step.
5. Coenzyme M 7-mercaptoheptanoylthreonine-phosphate heterodisulfide => Coenzyme B. Coenzyme B + Coenzyme M + 2 Oxidized ferredoxin <=> Coenzyme M 7-mercaptoheptanoylthreonine-phosphate heterodisulfide + 2 Reduced ferredoxin + 2 H+ (R11931, EC 1.8.7.3). Catalysed by heterodisulfide reductase subunit A2: Slip_1392, Slip_2073; heterodisulfide reductase subunit B2: Slip_1198, Slip_1201, Slip_2074; heterodisulfide reductase subunit C2: Slip_1199, Slip_1202, Slip_2075. Alternatively: Coenzyme B + Coenzyme M + 2 Coenzyme F420 + 2 Reduced ferredoxin + 2 H+ <=> Coenzyme M 7-mercaptoheptanoylthreonine-phosphate heterodisulfide + 2 Reduced coenzyme F420 + 2 Oxidized ferredoxin (R11928, EC 1.8.98.4). Catalysed by heterodisulfide reductase subunit A2: Slip_1392, Slip_2073; heterodisulfide reductase subunit B2: Slip_1198, Slip_1201, Slip_2074; heterodisulfide reductase subunit C2: Slip_1199, Slip_1202, Slip_2075. Alternatively: Coenzyme B + Coenzyme M + 2 Reduced ferredoxin + 2 H+ <=> Coenzyme M 7-mercaptoheptanoylthreonine-phosphate heterodisulfide + 2 Oxidized ferredoxin + 2 Hydrogen (R11943, EC 1.8.98.5). Catalysed by heterodisulfide reductase subunit A2: Slip_1392, Slip_2073; heterodisulfide reductase subunit B2: Slip_1198, Slip_1201, Slip_2074; heterodisulfide reductase subunit C2: Slip_1199, Slip_1202, Slip_2075; F420-non-reducing hydrogenase iron-sulfur subunit: Slip_2072. Alternatively: Coenzyme B + Coenzyme M + 2 Reduced ferredoxin + 2 CO2 + 2 H+ <=> Coenzyme M 7-mercaptoheptanoylthreonine-phosphate heterodisulfide + 2 Oxidized ferredoxin + 2 Formate (R11944, EC 1.8.98.6). Catalysed by heterodisulfide reductase subunit A2: Slip_1392, Slip_2073; heterodisulfide reductase subunit B2: Slip_1198, Slip_1201, Slip_2074; heterodisulfide reductase subunit C2: Slip_1199, Slip_1202, Slip_2075; F420-non-reducing hydrogenase iron-sulfur subunit: Slip_2072.

Further reactions:
- Acetyl-CoA => Malonyl-CoA. ATP + Acetyl-CoA + HCO3- <=> ADP + Orthophosphate + Malonyl-CoA (R00742, EC 6.4.1.2). Catalysed by acetyl-CoA carboxylase, biotin carboxylase subunit: Slip_0423; acetyl-CoA carboxylase carboxyl transferase subunit alpha: Slip_1442; acetyl-CoA carboxylase carboxyl transferase subunit beta: Slip_1443.
- (R)-Methylmalonyl-CoA <=> Succinyl-CoA (R00833, EC 5.4.99.2). Catalysed by methylmalonyl-CoA mutase, N-terminal domain: Slip_0758; methylmalonyl-CoA mutase, C-terminal domain: Slip_0759.
- Fumarate <=> (S)-Malate. (S)-Malate <=> Fumarate + H2O (R01082, EC 4.2.1.2). Catalysed by fumarate hydratase subunit alpha: Slip_2052; fumarate hydratase subunit beta: Slip_2051.
- 4-Hydroxybutyryl-CoA <=> Crotonoyl-CoA. 4-Hydroxybutyryl-CoA <=> Crotonoyl-CoA + H2O (R10782, EC 4.2.1.120). Catalysed by 4-hydroxybutyryl-CoA dehydratase / vinylacetyl-CoA-Delta-isomerase: Slip_0662.
- Crotonoyl-CoA <=> (S)-3-Hydroxybutanoyl-CoA. (S)-3-Hydroxybutanoyl-CoA <=> Crotonoyl-CoA + H2O (R03026, EC 4.2.1.150). Catalysed by short-chain-enoyl-CoA hydratase: Slip_0485, Slip_0486, Slip_0502, Slip_0580, Slip_1234, Slip_1989, Slip_2089, Slip_2197.
- Acetoacetyl-CoA <=> Acetyl-CoA. 2 Acetyl-CoA <=> CoA + Acetoacetyl-CoA (R00238, EC 2.3.1.9). Catalysed by acetyl-CoA C-acetyltransferase: Slip_0284, Slip_0465, Slip_0479, Slip_0499, Slip_0577, Slip_0880, Slip_1236, Slip_1985, Slip_1988, Slip_2085.
- Acetyl-CoA <=> Pyruvate. 2 Reduced ferredoxin + Acetyl-CoA + CO2 + 2 H+ <=> 2 Oxidized ferredoxin + Pyruvate + CoA (R01196, EC 1.2.7.11). Catalysed by 2-oxoglutarate/2-oxoacid ferredoxin oxidoreductase subunit alpha: Slip_0040, Slip_1772; 2-oxoglutarate/2-oxoacid ferredoxin oxidoreductase subunit beta: Slip_0041, Slip_1762, Slip_1771.
- (R)-3-Hydroxybutanoyl-CoA <=> Crotonoyl-CoA. (R)-3-Hydroxybutanoyl-CoA <=> Crotonoyl-CoA + H2O (R03027, EC 4.2.1.55). Catalysed by 3-hydroxybutyryl-CoA dehydratase: Slip_2090.
- Pyruvate => Phosphoenolpyruvate. ATP + Pyruvate + Orthophosphate <=> AMP + Phosphoenolpyruvate + Diphosphate (R00206, EC 2.7.9.1). Catalysed by pyruvate, orthophosphate dikinase: Slip_1625.
- Succinyl-CoA <=> 2-Oxoglutarate. 2 Reduced ferredoxin + Succinyl-CoA + CO2 + 2 H+ <=> 2 Oxidized ferredoxin + 2-Oxoglutarate + CoA (R01197, EC 1.2.7.11, 1.2.7.3). Catalysed by 2-oxoglutarate/2-oxoacid ferredoxin oxidoreductase subunit alpha: Slip_0040, Slip_1772; 2-oxoglutarate/2-oxoacid ferredoxin oxidoreductase subunit beta: Slip_0041, Slip_1762, Slip_1771; 2-oxoglutarate ferredoxin oxidoreductase subunit delta: Slip_0043, Slip_1773; 2-oxoglutarate ferredoxin oxidoreductase subunit gamma: Slip_0042, Slip_1763, Slip_1770.
- 2-Oxoglutarate <=> Isocitrate. Isocitrate + NADP+ <=> 2-Oxoglutarate + CO2 + NADPH + H+ (R00267, EC 1.1.1.42). Catalysed by isocitrate dehydrogenase: Slip_0511.
- Glycine => L-Serine. 5,10-Methylenetetrahydrofolate + Glycine + H2O <=> Tetrahydrofolate + L-Serine (R00945, EC 2.1.2.1). Catalysed by glycine hydroxymethyltransferase: Slip_2293.
- Glycine => Ammonia. Glycine + Tetrahydrofolate + NAD+ <=> 5,10-Methylenetetrahydrofolate + Ammonia + CO2 + NADH + H+ (R01221, EC 1.4.1.27). Catalysed by dihydrolipoyl dehydrogenase: Slip_2184; glycine cleavage system H protein: Slip_2188.
- CO2 <=> Formylmethanofuran. Formylmethanofuran + 2 Oxidized ferredoxin + H2O <=> Methanofuran + 2 Reduced ferredoxin + CO2 + 2 H+ (R03015, EC 1.2.7.12). Catalysed by formylmethanofuran dehydrogenase subunit E: Slip_0379.
- CO2 <=> CO. CO + H2O + 2 Oxidized ferredoxin <=> CO2 + 2 Reduced ferredoxin + 2 H+ (R07157, EC 1.2.7.4). Catalysed by anaerobic carbon-monoxide dehydrogenase iron sulfur subunit: Slip_1564.
- Formate + Tetrahydrofolate => 10-Formyltetrahydrofolate. Tetrahydrofolate + Formate + ATP <=> ADP + Orthophosphate + 10-Formyltetrahydrofolate (R00943, EC 6.3.4.3). Catalysed by formate--tetrahydrofolate ligase: Slip_0130.
- 10-Formyltetrahydrofolate => 5,10-Methenyltetrahydrofolate. 5,10-Methenyltetrahydrofolate + H2O <=> 10-Formyltetrahydrofolate + H+ (R01655, EC 3.5.4.9). Catalysed by methylenetetrahydrofolate dehydrogenase (NADP+) / methenyltetrahydrofolate cyclohydrolase: Slip_0429, Slip_0430.
- 5,10-Methenyltetrahydrofolate => 5,10-Methylenetetrahydrofolate. 5,10-Methylenetetrahydrofolate + NADP+ <=> 5,10-Methenyltetrahydrofolate + NADPH (R01220, EC 1.5.1.5). Catalysed by methylenetetrahydrofolate dehydrogenase (NADP+) / methenyltetrahydrofolate cyclohydrolase: Slip_0429, Slip_0430.
- 5,10-Methylenetetrahydrofolate => 5-Methyltetrahydrofolate. 5-Methyltetrahydrofolate + NAD+ <=> 5,10-Methylenetetrahydrofolate + NADH + H+ (R07168, EC 1.5.1.54). Catalysed by methylenetetrahydrofolate reductase (NADH): Slip_1393.
- Dihydrolipoylprotein => Lipoylprotein. Dihydrolipoylprotein + NAD+ <=> Lipoylprotein + NADH + H+ (R03815, EC 1.8.1.4). Catalysed by dihydrolipoyl dehydrogenase: Slip_2184.
- 3-Phospho-D-glycerate => 3-Phosphonooxypyruvate. 3-Phospho-D-glycerate + NAD+ <=> 3-Phosphonooxypyruvate + NADH + H+ (R01513, EC 1.1.1.95). Catalysed by D-3-phosphoglycerate dehydrogenase / 2-oxoglutarate reductase: Slip_0010.
- D-Ribose 5-phosphate <=> 5-Phospho-alpha-D-ribose 1-diphosphate. ATP + D-Ribose 5-phosphate <=> AMP + 5-Phospho-alpha-D-ribose 1-diphosphate (R01049, EC 2.7.6.1). Catalysed by ribose-phosphate pyrophosphokinase: Slip_0105.
- D-Glyceraldehyde => D-Glycerate. D-Glyceraldehyde + H2O + Oxidized ferredoxin <=> D-Glycerate + H+ + Reduced ferredoxin (R08571, EC 1.2.7.5). Catalysed by aldehyde:ferredoxin oxidoreductase: Slip_0711, Slip_1587, Slip_2101.
- Pyruvate => Acetyl-CoA. Pyruvate + CoA + NAD+ <=> Acetyl-CoA + CO2 + NADH + H+ (R00209, EC 1.2.1.104). Catalysed by dihydrolipoyl dehydrogenase: Slip_2184.
- 4-Hydroxybutanoic acid <=> 4-Hydroxybutyryl-CoA. 4-Hydroxybutanoic acid + Acetyl-CoA <=> 4-Hydroxybutyryl-CoA + Acetate (R05336, EC 2.8.3.-). Catalysed by 4-hydroxybutyrate CoA-transferase: Slip_0665.
- (S)-3-Hydroxybutanoyl-CoA <=> Acetoacetyl-CoA. (S)-3-Hydroxybutanoyl-CoA + NADP+ <=> Acetoacetyl-CoA + NADPH + H+ (R01976, EC 1.1.1.157). Catalysed by 3-hydroxybutyryl-CoA dehydrogenase: Slip_0285, Slip_0503, Slip_0579, Slip_1238, Slip_1415.
- 2-Oxoglutarate => Succinyl-CoA. 2-Oxoglutarate + CoA + NAD+ <=> Succinyl-CoA + CO2 + NADH + H+ (R08549, EC 1.2.1.105). Catalysed by dihydrolipoyl dehydrogenase: Slip_2184.
- alpha-D-Glucose 6-phosphate <=> beta-D-Fructose 6-phosphate (R02740, EC 5.3.1.9). Catalysed by glucose/mannose-6-phosphate isomerase: Slip_1858.
- Formylmethanofuran => Formate. Formylmethanofuran + H2O <=> Formate + Methanofuran (R08060, EC 1.2.7.12). Catalysed by formylmethanofuran dehydrogenase subunit E: Slip_0379.
- Formate => CO2. Formate + NAD+ <=> H+ + CO2 + NADH (R00519, EC 1.17.1.9). Catalysed by formate dehydrogenase major subunit: Slip_1434; formate dehydrogenase iron-sulfur subunit: Slip_1433; formate dehydrogenase subunit gamma: Slip_1432, Slip_1532.

Modules complete in this genome:
- Cysteine biosynthesis, serine => cysteine (M00021)
- Glycolysis, core module involving three-carbon compounds (M00002)
- PRPP biosynthesis, ribose-5P => PRPP (M00005)
- Glycolysis (Embden-Meyerhof pathway), glucose => pyruvate (M00001)
- Pentose phosphate pathway, non-oxidative phase, fructose-6P => ribose-5P (M00007)
- Phosphate acetyltransferase-acetate kinase pathway, acetyl-CoA => acetate (M00579)
